One subsystem of 214675.23.man (O2U/Lepto-Gluc-Metab), a genome-scale metabolic model of an organism or community that the file does not name: 9 reactions and 11 genes.
The model file names no subsystems; reactions are grouped by the subsystem or pathway that their identifiers have in BiGG, VMH, KEGG or MetaCyc, so a group may be only a fragment of its pathway.
Identifiers like lis:LIL_10439 are KEGG genes, often of other species, which seem to stand in for this genome's matching genes.

- Cadaverine + S-Adenosylmethioninamine ⇌ Aminopropylcadaverine + H+ + 5-Methylthioadenosine in the cytosol. S-adenosylmethioninamine:cadaverine 3-aminopropyltransferase (EC 2.5.1.16), encoded by lis:LIL_10439 or lil:LB_311.
- H2O2 + 2 GSH → 2 H2O + Oxidized glutathione in the cytosol. GLUTATHIONE PEROXIDASE 6 (EC 1.11.1.9), encoded by lic:LIC_13442 or lis:LIL_10968.
- NADP + Isocitrate → NADPH + CO2 + 2-Oxoglutarate in the cytosol. Isocitrate Dehydrogenase (Nadp+) (EC 1.1.1.42), encoded by lil:LA_4171 or lil:LA_4067.
- R-S-Glutathione + H2O ⇌ R-S-Cysteinylglycine + L-Glutamate in the cytosol. (5-Glutamyl)-peptide:amino-acid 5-glutamyltransferase (EC 2.3.2.2), encoded by lil:LA_2105.
- ATP + L-Glutamate + L-Cysteine → gamma-Glutamylcysteine + ADP + Phosphate + H+ in the cytosol. Gamma-Glutamylcysteine Synthetase (EC 6.3.2.2), encoded by lil:LA_2106 or hcv:FTV88_0636.
- H2O + GSH ⇌ L-Glutamate + Cys-Gly in the cytosol. Glutathione Gamma-Glutamylaminopeptidase (EC 2.3.2.2, 3.4.19.13), encoded by lil:LA_2105.
- L-Amino acid + GSH ⇌ (5-L-Glutamyl)-L-amino acid + Cys-Gly in the cytosol. Glutathione:L-Amino-Acid 5-Glutamyltransferase (EC 2.3.2.2), encoded by lil:LA_2105.
- H2O + Cys-Gly ⇌ Glycine + L-Cysteine in the cytosol. L-cysteinylglycine dipeptidase (EC 3.4.11.1, 3.4.11.2, 3.4.11.23), encoded by lkm:EFP84_16690 or lic:LIC_10733.
- H2O + R-S-Cysteinylglycine ⇌ R-S-Alanine + Glycine in the cytosol. Cytosol Aminopeptidase (EC 3.4.11.1, 3.4.11.2, 3.4.11.23), encoded by lkm:EFP84_16690 or lic:LIC_10733.

Genes: lis:LIL_10439, lil:LB_311, lil:LA_2106, hcv:FTV88_0636, lic:LIC_13442, lis:LIL_10968, lil:LA_4171, lil:LA_4067, lil:LA_2105, lkm:EFP84_16690, lic:LIC_10733

Subsystem: Glutathione metabolism